# Cardiolipin Biosynthesis CL(i-15:0/22:0/23:0/23:0) (SMP0253406)

Organism: Homo sapiens
Category: Metabolite Pathway / Metabolic

## Reactions among these elements
1. Dihydroxyacetone phosphate + NADH => Glycerol 3-phosphate + NAD; enzyme: Glycerol-3-phosphate dehydrogenase [NAD(+)], cytoplasmic (GPD1)
2. Isopentadecanoyl-CoA + Glycerol 3-phosphate => Coenzyme A + LysoPA(i-15:0/0:0); enzyme: Glycerol-3-phosphate acyltransferase

## Proteins
Glycerol-3-phosphate dehydrogenase [NAD(+)], cytoplasmic (GPD1, P21695); 1-Acyl-sn-glycerol-3-phosphate acyltransferase epsilon (AGPAT5, Q9NUQ2); Phosphatidate cytidylyltransferase 2 (CDS2, O95674); CDP-diacylglycerol--glycerol-3-phosphate 3-phosphatidyltransferase, mitochondrial (PGS1, Q32NB8); Phosphatidylglycerophosphatase and protein-tyrosine phosphatase 1 (PTPMT1, Q8WUK0); Cardiolipin synthase (CRLS1, Q9UJA2); Glycerol-3-phosphate acyltransferase

## Genes in the diagram
GPAM

## Metabolites
Coenzyme A; Cytidine monophosphate; Cytidine triphosphate; Dihydroxyacetone phosphate; Docosanoyl-CoA; Glycerol 3-phosphate; Hydrogen Ion; Isopentadecanoyl-CoA; LysoPA(i-15:0/0:0); NAD; NADH; PG(16:0/16:0); Phosphate; Pyrophosphate; Water

## Description
Cardiolipin (CL) is an important component of the inner mitochondrial membrane where it constitutes about 20% of the total lipid composition. It is essential for the optimal function of numerous enzymes that are involved in mitochondrial energy metabolism (Wikipedia). Cardiolipin biosynthesis occurs mainly in the mitochondria, but there also exists an alternative synthesis route for CDP-diacylglycerol that takes place in the endoplasmic reticulum. This second route may supplement this pathway. All membrane-localized enzymes are coloured dark green in the image. First, dihydroxyacetone phosphate (or glycerone phosphate) from glycolysis is used by the cytosolic enzyme glycerol-3-phosphate dehydrogenase [NAD(+)] to synthesize sn-glycerol 3-phosphate. Second, the mitochondrial outer membrane enzyme glycerol-3-phosphate acyltransferase esterifies an acyl-group to the sn-1 position of sn-glycerol 3-phosphate to form 1-acyl-sn-glycerol 3-phosphate (lysophosphatidic acid or LPA). Third, the enzyme 1-acyl-sn-glycerol-3-phosphate acyltransferase converts LPA into phosphatidic acid (PA or 1,2-diacyl-sn-glycerol 3-phosphate) by esterifying an acyl-group to the sn-2 position of the glycerol backbone. PA is then transferred to the inner mitochondrial membrane to continue cardiolipin synthesis. Fourth, magnesium-dependent phosphatidate cytidylyltransferase catalyzes the conversion of PA into CDP-diacylglycerol. Fifth, CDP-diacylglycerol--glycerol-3-phosphate 3-phosphatidyltransferase synthesizes phosphatidylglycerophosphate (PGP). Sixth, phosphatidylglycerophosphatase and protein-tyrosine phosphatase dephosphorylates PGP to form phosphatidylglycerol (PG). Last, cardiolipin synthase catalyzes the synthesis of cardiolipin by transferring a phosphatidyl group from a second CDP-diacylglycerol to PG. It requires a divalent metal cation cofactor.

## References
PMID 16678169, PMID 21173190, PMID 22409430, PMID 18238778, PMID 16460752, PMID 24549054, PMID 7772607, PMID 14702039, PMID 17974005